Cardiolipin Biosynthesis CL(16:1(9Z)/18:4(6Z,9Z,12Z,15Z)/20:2(11Z,14Z)/20:5(5Z,8Z,11Z,14Z,17Z)) (SMP0284827)

Organism: Mus musculus
Category: Metabolite Pathway / Metabolic

Description
Cardiolipin (CL) is an important component of the inner mitochondrial membrane where it constitutes about 20% of the total lipid composition. It is essential for the optimal function of numerous enzymes that are involved in mitochondrial energy metabolism (Wikipedia). Cardiolipin biosynthesis occurs mainly in the mitochondria, but there also exists an alternative synthesis route for CDP-diacylglycerol that takes place in the endoplasmic reticulum. This second route may supplement this pathway. All membrane-localized enzymes are coloured dark green in the image. First, dihydroxyacetone phosphate (or glycerone phosphate) from glycolysis is used by the cytosolic enzyme glycerol-3-phosphate dehydrogenase [NAD(+)] to synthesize sn-glycerol 3-phosphate. Second, the mitochondrial outer membrane enzyme glycerol-3-phosphate acyltransferase esterifies an acyl-group to the sn-1 position of sn-glycerol 3-phosphate to form 1-acyl-sn-glycerol 3-phosphate (lysophosphatidic acid or LPA). Third, the enzyme 1-acyl-sn-glycerol-3-phosphate acyltransferase converts LPA into phosphatidic acid (PA or 1,2-diacyl-sn-glycerol 3-phosphate) by esterifying an acyl-group to the sn-2 position of the glycerol backbone. PA is then transferred to the inner mitochondrial membrane to continue cardiolipin synthesis. Fourth, magnesium-dependent phosphatidate cytidylyltransferase catalyzes the conversion of PA into CDP-diacylglycerol. Fifth, CDP-diacylglycerol--glycerol-3-phosphate 3-phosphatidyltransferase synthesizes phosphatidylglycerophosphate (PGP). Sixth, phosphatidylglycerophosphatase and protein-tyrosine phosphatase dephosphorylates PGP to form phosphatidylglycerol (PG). Last, cardiolipin synthase catalyzes the synthesis of cardiolipin by transferring a phosphatidyl group from a second CDP-diacylglycerol to PG. It requires a divalent metal cation cofactor.

Reactions among these elements
1. Dihydroxyacetone phosphate + NADH => Glycerol 3-phosphate + NAD; catalyst: Glycerol-3-phosphate dehydrogenase [NAD(+)], cytoplasmic (Gpd1)
2. LysoPA(16:1(9Z)/0:0) + Stearidonoyl-CoA => Coenzyme A + PA(16:1(9Z)/18:4(6Z,9Z,12Z,15Z)); catalyst: 1-Acyl-sn-glycerol-3-phosphate acyltransferase epsilon

Proteins
Glycerol-3-phosphate dehydrogenase [NAD(+)], cytoplasmic (Gpd1, P13707); Glycerol-3-phosphate dehydrogenase [NAD(+)], cytoplasmic (Gpd1, Q5DTS5); 1-Acyl-sn-glycerol-3-phosphate acyltransferase epsilon (Agpat5, Q9D1E8); 1-acyl-sn-glycerol-3-phosphate acyltransferase epsilon (Agpat5, Q8CGN6); Phosphatidate cytidylyltransferase 2 (Cds2, Q99L43); Phosphatidate cytidylyltransferase 2 (Cds2, Q6NSU1); CDP-diacylglycerol--glycerol-3-phosphate 3-phosphatidyltransferase, mitochondrial (Pgs1, Q8BHF7); CDP-diacylglycerol--glycerol-3-phosphate 3-phosphatidyltransferase, mitochondrial (Pgs1, Q8R4R7); Phosphatidylglycerophosphatase and protein-tyrosine phosphatase 1 (Ptpmt1, Q66GT5); Phosphatidylglycerophosphatase and protein-tyrosine phosphatase 1 (Ptpmt1, Q9D622); Glycerol-3-phosphate acyltransferase; Cardiolipin synthase

Genes in the diagram
Gpam, Crls1

Metabolites
Coenzyme A; Cytidine monophosphate; Cytidine triphosphate; Dihydroxyacetone phosphate; Glycerol 3-phosphate; Hydrogen Ion; LysoPA(16:1(9Z)/0:0); NAD; NADH; PA(16:1(9Z)/18:4(6Z,9Z,12Z,15Z)); PG(16:0/16:0); Phosphate; Pyrophosphate; Stearidonoyl-CoA; Water

References
PMID 3027100, PMID 3755721, PMID 3015943, PMID 1721057, PMID 16682971, PMID 16141072